Gut microbiome atlas model msp_0144: Porphyrin and chlorophyll metabolism
Organism: [Clostridium] sp. CAG:138 (metagenomic species pangenome msp_0144)
27 reactions.
The model file names no subsystems; reactions are grouped by the subsystem or pathway that their identifiers have in BiGG, VMH, KEGG or MetaCyc, so a group may be only a fragment of its pathway.

- 2 5-Aminolevulinate -> 2 H2O + H+ + Porphobilinogen in the cytosol. 5-Aminolevulinate hydro-lyase(adding 5-aminolevulinate and (EC 4.2.1.24), no gene assigned.
- H2O + 4 Porphobilinogen -> 4 NH3 + Hydroxymethylbilane in the cytosol. Porphobilinogen ammonia-lyase (polymerizing) (EC 2.5.1.61, 4.3.1.8), no gene assigned.
- Hydroxymethylbilane <-> H2O + UroporphyrinogenIII in the cytosol. Hydroxymethylbilane hydro-lyase(cyclizing) (EC 4.2.1.75), no gene assigned.
- 4 H+ + UroporphyrinogenIII <-> 4 CO2 + CoproporphyrinogenIII in the cytosol. Uroporphyrinogen-III carboxy-lyase (EC 4.1.1.37), no gene assigned.
- O2 + 2 H+ + CoproporphyrinogenIII -> 2 H2O + 2 CO2 + ProtoporphyrinogenIX in the cytosol. Coproporphyrinogen:oxygen oxidoreductase(decarboxylating) (EC 1.3.3.3), no gene assigned.
- 2 S-Adenosyl-L-methionine + CoproporphyrinogenIII <-> 2 CO2 + 2 L-Methionine + ProtoporphyrinogenIX + 2 5'-Deoxyadenosine in the cytosol. coproporphyrinogen-III:S-adenosyl-L-methionine (EC 1.3.99.22), no gene assigned.
- 5-Aminolevulinate <-> L-Glutamate1-semialdehyde in the cytosol. (S)-4-Amino-5-oxopentanoate 4,5-aminomutase (EC 5.4.3.8), no gene assigned.
- NADPH + H+ + L-Glutamyl-tRNA-Glu <-> NADP + L-Glutamate1-semialdehyde + tRNA-Glu in the cytosol. L-glutamate-semialdehyde: NADP+ (EC 1.2.1.70), no gene assigned.
- ATP + L-Glutamate + H+ + tRNA-Glu -> PPi + AMP + L-Glutamyl-tRNA-Glu in the cytosol. L-Glutamate:tRNA(Glu) ligase (AMP-forming) (EC 6.1.1.17, 6.1.1.24), no gene assigned.
- 2 H+ + Siroheme -> Sirohydrochlorin + Fe2+ in the cytosol. S-Adenosyl-L-methionine:uroporphyrin-III C-methyltransferase (EC 4.99.1.4), no gene assigned.
- NADH + H+ + Sirohydrochlorin -> NAD + Precorrin 2 in the cytosol. S-Adenosyl-L-methionine:uroporphyrin-III C-methyltransferase (EC 1.3.1.76, 2.1.1.107), no gene assigned.
- Protoporphyrin + Fe2+ -> Heme + 2 H+ in the cytosol. Protoporphyrin ferro-lyase (EC 4.99.1.1), no gene assigned.
- Nicotinate ribonucleotide + Dimethylbenzimidazole <-> H+ + Niacin + alpha-Ribazole 5'-phosphate in the cytosol. Nicotinate-nucleotide:dimethylbenzimidazole (EC 2.4.2.21), no gene assigned.
- H2O + alpha-Ribazole 5'-phosphate -> Phosphate + H+ + alpha-Ribazole in the cytosol. alpha-ribazole 5-phosphate phosphatase (EC 3.1.3.73), no gene assigned.
- alpha-Ribazole + Adenosylcobinamide-GDP <-> GMP + Calomide in the cytosol. Adenosylcobalamin 5'-phosphate synthase (EC 2.7.8.26), no gene assigned.
- ATP + Cbl <-> Calomide + Triphosphate in the cytosol. cob(I)alamin adenosyltransferase (EC 2.5.1.17), no gene assigned.
- Triphosphate + Adenosyl cobyrinate diamide -> ATP + Cob(I)yrinate diamide in the cytosol. ATP:cob(I)yrinic acid-a,c-diamide Cobeta-adenosyltransferase (EC 2.5.1.17), no gene assigned.
- Triphosphate + Adenosyl cobinamide -> ATP + Cobinamide in the cytosol. ATP:cobinamide Cobeta-adenosyltransferase (EC 2.5.1.17), no gene assigned.
- 4 H+ + UroporphyrinogenI <-> 4 CO2 + CoproporphyrinogenI in the cytosol. Uroporphyrinogen I carboxy-lyase (EC 4.1.1.37), no gene assigned.
- 2 S-Adenosyl-L-methionine + Precorrin 6B <-> CO2 + 2 S-Adenosyl-homocysteine + 2 H+ + Precorrin 8 in the cytosol. S-Adenosyl-L-methionine:1-precorrin-6Y C5,15-methyltransferase (EC 2.1.1.132), no gene assigned.
- S-Adenosyl-L-methionine + Precorrin 3B <-> S-Adenosyl-homocysteine + 2 H+ + Precorrin 4 in the cytosol. S-Adenosyl-L-methionine:precorrin-3B C17-methyltransferase (EC 2.1.1.131), no gene assigned.
- S-Adenosyl-L-methionine + Cobalt-precorrin 3 <-> S-Adenosyl-homocysteine + H+ + Cobalt-precorrin 4 in the cytosol. precorrin-3B C17-methyltransferase (EC 2.1.1.131), no gene assigned.
- NADP + Precorrin 6B <-> NADPH + H+ + Precorrin 6A in the cytosol. precorrin-6Y:NADP+ oxidoreductase (EC 1.3.1.54), no gene assigned.
- ADP + H+ + Adenosyl cobinamide phosphate -> ATP + Adenosyl cobinamide in the cytosol. Adenosyl cobinamide kinase (EC 2.7.1.156), no gene assigned.
- GTP + H+ + Adenosyl cobinamide phosphate <-> PPi + Adenosylcobinamide-GDP in the cytosol. Adenosyl cobinamide phosphate guanyltransferase (EC 2.7.7.62), no gene assigned.
- NADPH + H+ + Cobalt-precorrin 6 <-> NADP + Cobalt-precorrin 6B in the cytosol. precorrin-6A reductase (EC 1.3.1.54), no gene assigned.
- GDP + H+ + Adenosyl cobinamide phosphate -> GTP + Adenosyl cobinamide in the cytosol. rxn04413 (EC 2.7.1.156), no gene assigned.